Gut microbiome atlas model msp_0789: Alanine, aspartate and glutamate metabolism
Organism: Prevotella sp. CAG:1185 (metagenomic species pangenome msp_0789)
15 reactions.
The model file names no subsystems; reactions are grouped by the subsystem or pathway that their identifiers have in BiGG, VMH, KEGG or MetaCyc, so a group may be only a fragment of its pathway.

1. L-Glutamate:NADP+ oxidoreductase (deaminating), EC 1.4.1.3, 1.4.1.4
   NADPH + NH3 + 2-Oxoglutarate + H+ => H2O + NADP + L-Glutamate  (cytosol)

2. L-Glutamate:ammonia ligase (ADP-forming), EC 6.3.1.2
   ATP + NH3 + L-Glutamate => ADP + Phosphate + L-Glutamine + H+  (cytosol)

3. L-Glutamate:NADP+ oxidoreductase (transaminating), EC 1.4.1.13
   NADPH + 2-Oxoglutarate + L-Glutamine + H+ => NADP + 2 L-Glutamate  (cytosol)

4. L-Aspartate:2-oxoglutarate aminotransferase, EC 2.6.1.1
   2-Oxoglutarate + L-Aspartate <=> L-Glutamate + Oxaloacetate  (cytosol)

5. 4-Aminobutanoate:2-oxoglutarate aminotransferase, EC 2.6.1.19
   2-Oxoglutarate + GABA <=> L-Glutamate + 4-Oxobutanoate  (cytosol)

6. L-Glutamine amidohydrolase, EC 3.5.1.2, 3.5.1.38, 6.3.5.5
   H2O + L-Glutamine => NH3 + L-Glutamate  (cytosol)

7. L-aspartate:L-glutamine amido-ligase (AMP-forming), EC 6.3.5.4
   H2O + ATP + L-Aspartate + L-Glutamine => PPi + AMP + L-Glutamate + L-Asparagine  (cytosol)

8. L-Asparagine amidohydrolase, EC 3.5.1.1, 3.5.1.38
   H2O + L-Asparagine => NH3 + L-Aspartate  (cytosol)

9. L-Aspartic acid:oxygen oxidoreductase (deaminating), EC 1.4.3.2, 1.4.3.16
   H2O + O2 + L-Aspartate => NH3 + H2O2 + Oxaloacetate  (cytosol)

10. L-Aspartate:ammonia ligase (AMP-forming), EC 6.3.1.1
   ATP + NH3 + L-Aspartate => PPi + AMP + L-Asparagine  (cytosol)

11. L-Aspartate ammonia-lyase, EC 3.5.1.38, 4.3.1.1
   L-Aspartate => NH3 + Fumarate  (cytosol)

12. L-Citrulline:L-aspartate ligase (AMP-forming), EC 6.3.4.5
   ATP + L-Aspartate + Citrulline <=> PPi + AMP + L-Argininosuccinate  (cytosol)

13. N-(L-Argininosuccinate) arginie-lyase, EC 4.3.2.1
   L-Argininosuccinate => L-Arginine + Fumarate  (cytosol)

14. L-Glutamine:D-fructose-6-phosphate aminotransferase (hexose, EC 2.6.1.16
   L-Glutamine + D-fructose-6-phosphate => L-Glutamate + D-Glucosamine phosphate  (cytosol)

15. L-Alanine:NAD+ oxidoreductase (deaminating), EC 1.4.1.1
   NADH + NH3 + Pyruvate + H+ => H2O + NAD + L-Alanine  (cytosol)